# Cardiolipin Biosynthesis CL(i-12:0/a-21:0/a-13:0/a-15:0)[rac] (SMP0369754)

Organism: Homo sapiens
Category: Metabolite Pathway / Metabolic

## Summary
Cardiolipin (CL) is an important component of the inner mitochondrial membrane where it constitutes about 20% of the total lipid composition. It is essential for the optimal function of numerous enzymes that are involved in mitochondrial energy metabolism (Wikipedia). Cardiolipin biosynthesis occurs mainly in the mitochondria, but there also exists an alternative synthesis route for CDP-diacylglycerol that takes place in the endoplasmic reticulum. This second route may supplement this pathway. All membrane-localized enzymes are coloured dark green in the image. First, dihydroxyacetone phosphate (or glycerone phosphate) from glycolysis is used by the cytosolic enzyme glycerol-3-phosphate dehydrogenase [NAD(+)] to synthesize sn-glycerol 3-phosphate. Second, the mitochondrial outer membrane enzyme glycerol-3-phosphate acyltransferase esterifies an acyl-group to the sn-1 position of sn-glycerol 3-phosphate to form 1-acyl-sn-glycerol 3-phosphate (lysophosphatidic acid or LPA). Third, the enzyme 1-acyl-sn-glycerol-3-phosphate acyltransferase converts LPA into phosphatidic acid (PA or 1,2-diacyl-sn-glycerol 3-phosphate) by esterifying an acyl-group to the sn-2 position of the glycerol backbone. PA is then transferred to the inner mitochondrial membrane to continue cardiolipin synthesis. Fourth, magnesium-dependent phosphatidate cytidylyltransferase catalyzes the conversion of PA into CDP-diacylglycerol. Fifth, CDP-diacylglycerol--glycerol-3-phosphate 3-phosphatidyltransferase synthesizes phosphatidylglycerophosphate (PGP). Sixth, phosphatidylglycerophosphatase and protein-tyrosine phosphatase dephosphorylates PGP to form phosphatidylglycerol (PG). Last, cardiolipin synthase catalyzes the synthesis of cardiolipin by transferring a phosphatidyl group from a second CDP-diacylglycerol to PG. It requires a divalent metal cation cofactor.

## Proteins
Glycerol-3-phosphate dehydrogenase [NAD(+)], cytoplasmic (GPD1, P21695); 1-Acyl-sn-glycerol-3-phosphate acyltransferase epsilon (AGPAT5, Q9NUQ2); Phosphatidate cytidylyltransferase 2 (CDS2, O95674); CDP-diacylglycerol--glycerol-3-phosphate 3-phosphatidyltransferase, mitochondrial (PGS1, Q32NB8); Phosphatidylglycerophosphatase and protein-tyrosine phosphatase 1 (PTPMT1, Q8WUK0); Cardiolipin synthase (CRLS1, Q9UJA2); Glycerol-3-phosphate acyltransferase

## Genes in the diagram
GPAM

## Metabolites
Anteisoheneicosanoyl-CoA; CDP-DG(a-13:0/a-15:0); CDP-DG(i-12:0/a-21:0); Coenzyme A; Cytidine monophosphate; Cytidine triphosphate; Dihydroxyacetone phosphate; Glycerol 3-phosphate; Hydrogen Ion; Isododecanoyl-CoA; LysoPA(i-12:0/0:0); NAD; NADH; PA(i-12:0/a-21:0); PG(16:0/16:0); PGP(i-12:0/a-21:0); Phosphate; Pyrophosphate; Water

## Reactions among these elements
1. Dihydroxyacetone phosphate + NADH => Glycerol 3-phosphate + NAD; catalysed by Glycerol-3-phosphate dehydrogenase [NAD(+)], cytoplasmic (GPD1)
2. Isododecanoyl-CoA + Glycerol 3-phosphate => Coenzyme A + LysoPA(i-12:0/0:0); catalysed by Glycerol-3-phosphate acyltransferase (GPAM)
3. LysoPA(i-12:0/0:0) + Anteisoheneicosanoyl-CoA => PA(i-12:0/a-21:0) + Coenzyme A; catalysed by 1-Acyl-sn-glycerol-3-phosphate acyltransferase epsilon (AGPAT5)
4. Cytidine triphosphate + PA(i-12:0/a-21:0) => Pyrophosphate + CDP-DG(i-12:0/a-21:0); catalysed by Phosphatidate cytidylyltransferase 2 (CDS2)
5. CDP-DG(i-12:0/a-21:0) + Glycerol 3-phosphate => PGP(i-12:0/a-21:0) + Cytidine monophosphate; catalysed by CDP-diacylglycerol--glycerol-3-phosphate 3-phosphatidyltransferase, mitochondrial (PGS1)

## References
PMID 16678169, PMID 21173190, PMID 22409430, PMID 18238778, PMID 24549054, PMID 7772607, PMID 14702039, PMID 17974005